Sulfur metabolism - Saccharolobus islandicus M.16.4
KEGG pathway sid00920
Organism: Saccharolobus islandicus M.16.4 (Prokaryotes > Archaea > Thermoproteota > Saccharolobus)
Derived from the reference map by orthology, which does not show that the pathway is active here.
Class: Metabolism > Energy metabolism

Reactions
- Sulfate <=> Adenylyl sulfate. ATP + Sulfate <=> Diphosphate + Adenylyl sulfate (R00529, EC 2.7.7.4). Catalysed by sulfate adenylyltransferase: M164_2422.
- 3'-Phosphoadenylyl sulfate => Sulfite. Thioredoxin + 3'-Phosphoadenylyl sulfate <=> Thioredoxin disulfide + Sulfite + Adenosine 3',5'-bisphosphate (R02021, EC 1.8.4.8). Catalysed by phosphoadenosine phosphosulfate reductase: M164_2423.
- Thiosulfate => Tetrathionate. 2 Thiosulfate + Decylubiquinone <=> Tetrathionate + Decylubiquinol (R07177, EC 1.8.5.2). Catalysed by thiosulfate dehydrogenase (quinone) small subunit: M164_0805; thiosulfate dehydrogenase (quinone) large subunit: M164_0806, M164_2269.
- Sulfur => Hydrogen sulfide. Sulfur + Reduced acceptor <=> Hydrogen sulfide + Acceptor (R03533). Catalysed by sulfur reductase molybdopterin subunit: M164_0556; sulfur reductase FeS subunit: M164_0557; sulfur reductase membrane anchor: M164_0558.
- O-Succinyl-L-homoserine + Hydrogen sulfide => Succinate + L-Homocysteine. O-Succinyl-L-homoserine + Hydrogen sulfide <=> L-Homocysteine + Succinate (R01288, EC 2.5.1.48). Catalysed by cystathionine gamma-synthase: M164_0184.
- Hydrogen sulfide => Polysulfide. n Hydrogen sulfide + n Quinone <=> Polysulfide + n Hydroquinone (R10152, EC 1.8.5.4). Catalysed by sulfide:quinone oxidoreductase: M164_0072, M164_2667, M164_2428.
- Methanethiol => Hydrogen sulfide. Methanethiol + Oxygen + H2O <=> Hydrogen sulfide + Formaldehyde + Hydrogen peroxide (R01851, EC 1.8.3.4). Catalysed by methanethiol oxidase: M164_2452.
- Thiosulfate => Sulfite. Thiosulfate + Cyanide ion <=> Sulfite + Thiocyanate (R01931, EC 2.8.1.1). Catalysed by thiosulfate/3-mercaptopyruvate sulfurtransferase: M164_2426, M164_1192.
- Methanesulfonic acid => Sulfite. Methanesulfonic acid + NADH + H+ + Oxygen <=> Formaldehyde + NAD+ + Sulfite + H2O (R09513, EC 1.14.13.111). Catalysed by toluene monooxygenase system ferredoxin subunit: M164_0422.

Modules complete in this genome
- Sulfur reduction, sulfur => sulfide (M00986)
